One subsystem of 2702.446 (emmamglass/bacterialvaginosis_interactions), a genome-scale metabolic model of Gardnerella vaginalis: 4 reactions and 4 genes.
The model file names no subsystems; reactions are grouped by the subsystem or pathway that their identifiers have in BiGG, VMH, KEGG or MetaCyc, so a group may be only a fragment of its pathway.
Gene identifiers with a prefix, such as gva:HMPREF0424_0886, appear to be sequence matches in KEGG and can belong to other species.

1. Pyruvate Formate Lyase, EC 2.3.1.54
   CoA + Pyruvate <=> Acetyl-CoA + Formate  (cytosol)
   Genes: gva:HMPREF0424_0886

2. Glyoxalase Ii, EC 3.1.2.6
   (R)-S-Lactoylglutathione + H2O <=> GSH + D-Lactate + H+  (cytosol)
   Genes: hde:HDEF_2129

3. NTP:pyruvate O2-phosphotransferase, EC 2.7.1.40
   NTP + Pyruvate <=> NDP + Phosphoenolpyruvate + H+  (cytosol)
   Genes: gva:HMPREF0424_0607

4. Phosphoenolpyruvate Carboxylase, EC 4.1.1.31
   H2O + CO2 + Phosphoenolpyruvate <=> Phosphate + Oxaloacetate + H+  (cytosol)
   Genes: gva:HMPREF0424_0018

Genes: gva:HMPREF0424_0886, hde:HDEF_2129, gva:HMPREF0424_0018, gva:HMPREF0424_0607

Subsystem: Pyruvate metabolism